Reactions with no subsystem in Enterococcus faecalis TX0012
Subsystem of AGORA2 Enterococcus faecalis TX0012, a genome-scale metabolic model of Enterococcus faecalis TX0012, version 2.01. It holds 16 reactions and 17 genes.

reaction | equation | compartment | EC | gene rule | PMID
ATPS4: ATP synthase (four protons for one ATP) | ADP [cytosol] + 4 H+ [extracellular space] + phosphate [cytosol] → ATP [cytosol] + H2O [cytosol] + 3 H+ [cytosol] | several | 3.6.3.14 | unknown gene and HMPREF9499_RS11610 and (HMPREF9499_RS11630 or WP_002356559.1) and unknown genes and HMPREF9499_RS11620 and unknown gene and HMPREF9499_RS11625 and HMPREF9499_RS11615 | -
CYTBD: cytochrome oxidase bd (ubiquinol-8: 2 protons) | 2 H+ [cytosol] + 0.5 O2 [cytosol] + Ubiquinol-8 [cytosol] → H2O [cytosol] + 2 H+ [extracellular space] + Ubiquinone-8 [cytosol] | several | 1.10.3.14 | 749496.3.2476_19.peg or 749496.3.2477.peg | -
FE2DH: Fe2 NAD oxidoreductase | 2 Fe2+ + H+ + NAD+ ⇌ 2 Fe3+ + NADH | cytosol | - | HMPREF9499_RS07945 | -
bio1 | 0.0079397 10-Formyltetrahydrofolate + 0.0079397 2-Demethylmenaquinone 8 + 0.0079397 5-Methyltetrahydrofolate + 0.0079397 acyl carrier protein + 0.0018061 Peptidoglycan polymer (n subunits) + 0.0079397 Adenosylcobalamin + 0.0018061 Anteisoheptadecanoyllipoteichoic acid (n=24), linked, unsubstituted + 0.0018061 Anteisoheptadecanoyllipoteichoic acid (n=24), linked, N-acetyl-D-glucosamine + 0.0018061 Anteisoheptadecanoyllipoteichoic acid (n=24), linked, D-alanine substituted + 0.0018061 Anteisoheptadecanoyllipoteichoic acid (n=24), linked, glucose substituted + 0.26756 L-alanine + 0.0079397 S-Adenosyl-L-methionine + 0.1934 L-arginine + 0.14833 L-asparagine + 0.14833 L-aspartate + 41.2914 ATP + 0.0079397 calcium(2+) + 0.0079397 Chloride + 0.0085871 cardiolipin (tetraoctadecanoyl, n-C18:0) + 0.0085871 cardiolipin (14-methyl-hexadecanoyl, anteiso-C17) + 0.0085871 cardiolipin (15-methyl-hexadecanoyl, iso-C17) + 0.0079397 CoA + 0.0079397 Co2+ + 0.026124 CTP + 0.0079397 Cu2+ + 0.056954 L-cysteine + 0.016825 dATP + 0.010052 dCTP + 0.010052 dGTP + DNA replication + 0.016825 dTTP + 0.0079397 FAD + 0.0079397 Fe2+ + 0.0079397 Fe3+ + 0.261 L-glutamine + 0.261 L-glutamate + 0.40933 Glycine + 0.0018061 glycerol teichoic acid (n=45), linked, unsubstituted + 0.0018061 glycerol teichoic acid (n=45), linked, D-ala substituted + 0.0018061 glycerol teichoic acid (n=45), linked, glucose substituted + 0.0079397 Reduced glutathione + 0.042403 GTP + 41.257 H+ + 0.081948 L-histidine + 0.0018061 Isoheptadecanoyllipoteichoic acid (n=24), linked, unsubstituted + 0.0018061 Isoheptadecanoyllipoteichoic acid (n=24), linked, N-acetyl-D-glucosamine + 0.0018061 Isoheptadecanoyllipoteichoic acid (n=24), linked, D-alanine substituted + 0.0018061 Isoheptadecanoyllipoteichoic acid (n=24), linked, glucose substituted + 0.27043 L-isoleucine + 0.0079397 potassium + 0.34746 L-leucine + 0.3237 L-lysine + 0.1135 L-methionine + 0.0079397 magnesium + 0.0079397 Mn2+ + 0.0079397 Menaquinone 8 + 0.0079397 NAD+ + 0.0079397 NADP+ + 0.0085871 phosphatidylethanolamine (dioctadecanoyl, n-C18:0) + 0.0085871 Phosphatidylethanolamine (14-methyl-hexadecanoyl, anteiso-C17) + 0.0085871 Phosphatidylethanolamine (15-methyl-hexadecanoyl, iso-C17) + 0.0085871 Phosphatidylglycerol (dioctadecanoyl, n-C18:0) + 0.0085871 Phosphatidylglycerol (14-methyl-hexadecanoyl, anteiso-C17) + 0.0085871 Phosphatidylglycerol (15-methyl-hexadecanoyl, iso-C17) + 0.17619 L-phenylalanine + 0.0079397 Protoheme + 0.16103 L-proline + Protein biosynthesis + 0.0079397 Putrescine + 0.0079397 Pyridoxal 5-phosphate + 0.0079397 Ubiquinone-8 + 0.0079397 Riboflavin + RNA transcription + 0.21675 L-serine + 0.0079397 Siroheme + 0.0079397 sulfate + 0.0079397 Spermidine + 0.0018061 Stearoyllipoteichoic acid (n=24), linked, unsubstituted + 0.0018061 Stearoyllipoteichoic acid (n=24), linked, N-acetyl-D-glucosamine + 0.0018061 Stearoyllipoteichoic acid (n=24), linked, D-alanine substituted + 0.0018061 Stearoyllipoteichoic acid (n=24), linked, glucose substituted + 0.0018061 minor teichoic acid (acetylgalactosamine glucose phosphate, n=30) + 0.0079397 5,6,7,8-Tetrahydrofolate + 0.0079397 Thiamine diphosphate + 0.18684 L-threonine + 0.054496 L-tryptophan + 0.11104 L-tyrosine + 0.0018061 Undecaprenyl diphosphate + 0.028225 UTP + 0.30772 L-valine + 0.0079397 Zinc → 0.0072242 Peptidoglycan polymer (n-1 subunits) + 41.257 ADP + 0.0079397 apoprotein + Produced biomass + 0.0079397 Cobinamide + 0.0079397 5,6-Dimethylbenzimidazole + 45.354 H2O + 41.2491 phosphate + 0.1849 Diphosphate | cytosol | - | - | -
FLVRx: flavin reductase (NAD) | H+ + NADH + Riboflavin → NAD+ + Reduced riboflavin | cytosol | 1.5.1.36, 1.5.1.41 | HMPREF9499_RS14315 | -
FRDO: frdo | Reduced ferredoxin + NADP+ → Oxidized ferredoxin + H+ + NADPH | cytosol | 1.18.1.2 | WP_002355149.1 | -
HYD1: hydrogenase (ubiquinone-8: 2 protons) | Hydrogen [cytosol] + 2 H+ [cytosol] + Ubiquinone-8 [cytosol] → 2 H+ [extracellular space] + Ubiquinol-8 [cytosol] | several | 1.12.99.6 | unknown genes and HMPREF9499_RS15820 and unknown genes | -
NADH5: NADH dehydrogenase (ubiquinone-8 ) | H+ + NADH + Ubiquinone-8 → NAD+ + Ubiquinol-8 | cytosol | 1.6.5.3 | WP_002425950.1 or WP_002354747.1 or HMPREF9499_RS15790 or HMPREF9499_RS14700 | -
NADH6: NADH dehydrogenase (ubiquinone-8 & 3.5 protons) | 4.5 H+ [cytosol] + NADH [cytosol] + Ubiquinone-8 [cytosol] → 3.5 H+ [extracellular space] + NAD+ [cytosol] + Ubiquinol-8 [cytosol] | several | 1.6.5.3 | WP_002369384.1 | -
CYTBD2: cytochrome oxidase bd (menaquinol-8: 2 protons) | 2 H+ [cytosol] + Menaquinol 8 [cytosol] + 0.5 O2 [cytosol] → H2O [cytosol] + 2 H+ [extracellular space] + Menaquinone 8 [cytosol] | several | 1.10.3.12 | 749496.3.2476_19.peg or 749496.3.2477.peg | -
NADH10: NADH dehydrogenase (menaquinone-8 & 0 protons) | H+ + Menaquinone 8 + NADH → Menaquinol 8 + NAD+ | cytosol | 1.6.5.3 | WP_002425950.1 or WP_002354747.1 or HMPREF9499_RS15790 or HMPREF9499_RS14700 | -
TMAOR1: Trimethylamine N-oxide reductase (menaquinol 8) | H+ + Menaquinol 8 + Trimethylamine N-oxide → H2O + Menaquinone 8 + trimethylamine | cytosol | 1.6.6.9 | - | -
NADH7: NADH dehydrogenase (menaquinone-8 & 2 protons) | 3 H+ [cytosol] + Menaquinone 8 [cytosol] + NADH [cytosol] → 2 H+ [extracellular space] + Menaquinol 8 [cytosol] + NAD+ [cytosol] | several | 1.6.5.3 | WP_002369384.1 | -
NADH8: NADH dehydrogenase (demethylmenaquinone-8 & 2.8 protons) | 2-Demethylmenaquinone 8 [cytosol] + 3.8 H+ [cytosol] + NADH [cytosol] → 2-Demethylmenaquinol 8 [cytosol] + 2.8 H+ [extracellular space] + NAD+ [cytosol] | several | 1.6.5.3 | WP_002369384.1 | -
TMAOR2: Trimethylamine N-oxide reductase (demethylmenaquinol 8) | 2-Demethylmenaquinol 8 + H+ + Trimethylamine N-oxide → 2-Demethylmenaquinone 8 + H2O + trimethylamine | cytosol | 1.6.6.9 | - | -
NADH9: NADH dehydrogenase (demethylmenaquinone-8 & 0 protons) | 2-Demethylmenaquinone 8 + H+ + NADH → 2-Demethylmenaquinol 8 + NAD+ | cytosol | 1.6.5.3 | HMPREF9499_RS15790 or WP_002425950.1 or WP_002354747.1 or HMPREF9499_RS14700 | -

Genes: HMPREF9499_RS11610, HMPREF9499_RS11630, WP_002356559.1, HMPREF9499_RS11620, HMPREF9499_RS11625, HMPREF9499_RS11615, 749496.3.2476_19.peg, 749496.3.2477.peg, HMPREF9499_RS07945, HMPREF9499_RS14315, WP_002355149.1, HMPREF9499_RS15820, WP_002425950.1, WP_002354747.1, HMPREF9499_RS15790, HMPREF9499_RS14700, WP_002369384.1